One subsystem of Rpom_0 (C-CoMP-STC/rpom-fba), a genome-scale metabolic model of an organism or community that the file does not name: 8 reactions and 12 genes.
The model file names no subsystems; reactions are grouped by the subsystem or pathway that their identifiers have in BiGG, VMH, KEGG or MetaCyc, so a group may be only a fragment of its pathway.

reaction | equation | compartment | EC | gene rule | PMID
L-Citrulline:L-aspartate ligase (AMP-forming) | ATP + L-aspartate + L-citrulline => AMP + L-arginino-succinate + diphosphate + H+ | cytosol | 6.3.4.5 | x(575) | -
N-(L-Argininosuccinate) arginie-lyase | L-arginino-succinate => L-arginine + fumarate | cytosol | 4.3.2.1 | x(855) | -
Carbon-dioxide:L-glutamine amido-ligase (ADP-forming, | 2 ATP + L-glutamine + hydrogencarbonate + H2O => 2 ADP + carbamoyl phosphate + L-glutamate + 2 H+ + phosphate | cytosol | 6.3.5.5 | x(820) or x(819) | -
N2-Acetyl-L-ornithine:2-oxoglutarate aminotransferase | N-acetyl-L-glutamate 5-semialdehyde + L-glutamate => 2-oxoglutarate + N-acetyl-L-ornithine | cytosol | 2.6.1.11 | x(795) | -
N2-Acetyl-L-ornithine amidohydrolase | N-acetyl-L-ornithine + H2O => acetate + L-ornithine | cytosol | 3.5.1.16 | x(610) or x(609) | -
Acetyl-CoA:L-glutamate N-acetyltransferase | acetyl-CoA + L-glutamate => N-acetyl-L-glutamate + CoA + H+ | cytosol | 2.3.1.1 | x(542) | -
ATP:N-acetyl-L-glutamate 5-phosphotransferase | N-acetyl-L-glutamate + ATP => ADP + N-acetylglutamyl-phosphate | cytosol | 2.7.2.8 | x(1052) | -
N-Acetyl-L-glutamate-5-semialdehyde:NADP+ 5-oxidoreductase | N-acetylglutamyl-phosphate + NADPH + H+ => N-acetyl-L-glutamate 5-semialdehyde + NADP+ + phosphate | cytosol | 1.2.1.38 | x(424) or x(423) | -

Genes: x, 1052, 610, 609, 795, 855, 575, 820, 819, 424, 423, 542

Subsystem: L-arginine biosynthesis I (via L-ornithine)